ibsu1147_bigg (kagekageyamayama/B.subtillis-EPS-GEM): Sulfur metabolism
Organism: Bacillus subtilis subsp. subtilis str. 168
3 reactions and 8 genes.
The model file names no subsystems; reactions are grouped by the subsystem or pathway that their identifiers have in BiGG, VMH, KEGG or MetaCyc, so a group may be only a fragment of its pathway.

1. Adenylyl-sulfate reductase [thioredoxin] (EC 1.8.4.10)|Phosphoadenylyl-sulfate reductase [thioredoxin] (EC 1.8.4.8) (APSR)
   Adenylyl sulfate + Reduced thioredoxin => AMP + Sulfite + Oxidized thioredoxin  (cytosol)
   Genes: cysH or yitB

2. Alkanesulfonate monooxygenase (EC 1.14.14.5) (FDMOtau)
   flavin mononucleotide reduced + Oxygen + Taurine => Aminoacetaldehyde + FMN + H2O + Sulfite  (cytosol)
   Genes: ssuD

3. Aldehyde dehydrogenase (EC 1.2.1.3) (ALDD31)
   Aminoacetaldehyde + H2O + NAD+ <=> Glycine + 2 H+ + NADH  (cytosol)
   Genes: dhaS or aldY or aldX or vdhT or ywdH